C_acetobutylicum (DriesClose/Validation-PaRMMoSaHN): limonene degradation IV (anaerobic)
Organism: an organism or community that the file does not name
23 reactions and 1 gene.

reaction | equation | compartment | EC | gene rule | PMID
2,5-dioxopentanoate:NADP+ 5-oxidoreductase | H2O + NADP + 2,5-Dioxopentanoate <=> 2 H+ + 2-Oxoglutarate + NADPH | cytosol | 1.2.1.26 | BCPNCO_18690 | -
Acetaldehyde:NAD+ oxidoreductase | H2O + NAD + Acetaldehyde => 2 H+ + NADH + Acetate | cytosol | 1.2.1.3, 1.1.1.70 | BCPNCO_18690 | -
3-aminopropanal:NAD+ oxidoreductase | 2 H+ + NADH + beta-Alanine <=> H2O + NAD + 3-Aminopropanal | cytosol | 1.2.1.3, 1.1.1.70 | BCPNCO_18690 | -
D-Glyceraldehyde:NAD+ oxidoreductase | H2O + NAD + D-Glyceraldehyde => 2 H+ + NADH + Glycerate | cytosol | 1.2.1.3, 1.1.1.70 | BCPNCO_18690 | -
4-Aminobutyraldehyde:NAD+ oxidoreductase | H2O + NADP + 4-Aminobutanal => 2 H+ + NADPH + GABA | cytosol | 1.2.1.3, 1.1.1.70 | BCPNCO_18690 | -
4-aminobutanal:NAD+ 1-oxidoreductase | H2O + NAD + 4-Aminobutanal => 2 H+ + NADH + GABA | cytosol | 1.2.1.3, 1.1.1.70 | BCPNCO_18690 | -
Indole-3-acetaldehyde:NAD+ oxidoreductase | H2O + NAD + Indoleacetaldehyde <=> 2 H+ + NADH + Indoleacetate | cytosol | 1.2.1.3, 1.1.1.70 | BCPNCO_18690 | -
2-Propyn-1-al:NAD+ oxidoreductase | H2O + NAD + 2-Propyn-1-al <=> 2 H+ + NADH + Propynoate | cytosol | 1.2.1.3, 1.1.1.70 | BCPNCO_18690 | -
D-Glucuronolactone:NAD+ oxidoreductase | 2 H2O + NAD + Glucurone => 3 H+ + NADH + D-Glucarate | cytosol | 1.2.1.3, 1.1.1.70 | BCPNCO_18690 | -
4-Trimethylammoniobutanal:NAD+ 1-oxidoreductase | H2O + NAD + 4-Trimethylammoniobutanal <=> 2 H+ + NADH + gamma-butyrobetaine | cytosol | 1.2.1.47 | BCPNCO_18690 | -
3,4-Dihydroxyphenylacetaldehyde:NAD+ oxidoreductase | H2O + NAD + Protocatechuatealdehyde <=> 2 H+ + NADH + Homoprotocatechuate | cytosol | 1.2.1.29 | BCPNCO_18690 | -
(S)-Methylmalonate semialdehyde:NAD+ oxidoreductase | H2O + NAD + 3-Oxo-2-methylpropanoate <=> 2 H+ + NADH + Methylmalonate | cytosol | 1.2.1.3, 1.1.1.70 | BCPNCO_18690 | -
Imidazole acetaldehyde:NAD+ oxidoreductase | H2O + NAD + Imidazole acetaldehyde <=> 2 H+ + NADH + 4-Imidazoleacetate | cytosol | 1.2.1.3, 1.1.1.70 | BCPNCO_18690 | -
3alpha,7alpha-Dihydroxy-5beta-cholestan-26-al:NAD+ oxidoreductase | H2O + NAD + 3alpha,7alpha-Dihydroxy-5beta-cholestan-26-al <=> 2 H+ + NADH + 3alpha,7alpha-Dihydroxy-5beta-cholestanate | cytosol | 1.2.1.3, 1.1.1.70 | BCPNCO_18690 | -
3,4-Dihydroxymandelaldehyde:NAD+ oxidoreductase | H2O + NAD + 3,4-Dihydroxymandelaldehyde <=> 2 H+ + NADH + Dihydroxymandelic acid | cytosol | 1.2.1.3, 1.1.1.70 | BCPNCO_18690 | -
3-Methoxy-4-hydroxyphenylglycolaldehyde:NAD+ oxidoreductase | H2O + NAD + 3-Methoxy-4-hydroxyphenylglycolaldehyde <=> 2 H+ + NADH + Vanillylmandelic acid | cytosol | 1.2.1.3, 1.1.1.70 | BCPNCO_18690 | -
5-Hydroxyindoleacetaldehyde:NAD+ oxidoreductase | H2O + NAD + 5-Hydroxyindoleacetaldehyde <=> 2 H+ + NADH + 5-Hydroxyindoleacetate | cytosol | 1.2.1.3, 1.1.1.70 | BCPNCO_18690 | -
N4-Acetylaminobutanal:NAD+ oxidoreductase | H2O + NAD + N4-Acetylaminobutanal <=> 2 H+ + NADH + 4-Acetamidobutanoate | cytosol | 1.2.1.3, 1.1.1.70 | BCPNCO_18690 | -
Chloroacetaldehyde:NAD+ oxidoreductase | H2O + NAD + 2-Chloroethanal <=> 2 H+ + NADH + Chloroacetic acid | cytosol | 1.2.1.3, 1.1.1.70 | BCPNCO_18690 | -
Aldehyde:NAD+ oxidoreductase | H2O + NAD + Perillaldehyde <=> 2 H+ + NADH + Perillic acid | cytosol | 1.2.1.3, 1.1.1.70 | BCPNCO_18690 | -
1-octanal dehydrogenase (NAD+) | H2O + NAD + octanal <=> 2 H+ + NADH + octanoate | cytosol | 1.2.1.3, 1.1.1.70 | BCPNCO_18690 | -
fatty aldehyde dehydrogenase | H2O + NAD + 1-Octanal <=> 2 H+ + NADH + octanoate | cytosol | 1.2.1.3, 1.1.1.70 | BCPNCO_18690 | -
3-Butyn-1-al:NAD+ oxidoreductase | H2O + NAD + 3-Butyn-1-al <=> 2 H+ + NADH + 3-Butynoate | cytosol | 1.2.1.3, 1.1.1.70 | BCPNCO_18690 | -